Lysine metabolism in Bifidobacterium animalis lactis DSM 10140
Subsystem of AGORA2 Bifidobacterium animalis lactis DSM 10140, a genome-scale metabolic model of Bifidobacterium animalis lactis DSM 10140, version 2.01. It holds 9 reactions and 9 genes.

1. 4-hydroxy-tetrahydrodipicolinate synthase
   L-Aspartate 4-semialdehyde + Pyruvate <=> 4-hydroxy-tetrahydrodipicolinate + H2O + H+  (cytosol)
   Genes: 555970.3.1329.peg

2. 4-hydroxy-tetrahydrodipicolinate reductase
   4-hydroxy-tetrahydrodipicolinate + H+ + NADH <=> H2O + NAD+ + 2,3,4,5-Tetrahydrodipicolinate  (cytosol)
   Genes: 555970.3.1330.peg

3. tetrahydrodipicolinate succinylase, EC 2.3.1.117
   H2O + Succinyl-CoA + 2,3,4,5-Tetrahydrodipicolinate => CoA + N-Succinyl-2-L-amino-6-oxoheptanedioate  (cytosol)
   Genes: 555970.3.544.peg

4. succinyldiaminopimelate transaminase, EC 2.6.1.17
   2-Oxoglutarate + N-Succinyl-LL-2,6-diaminoheptanedioate <=> L-glutamate + N-Succinyl-2-L-amino-6-oxoheptanedioate  (cytosol)
   Genes: 555970.3.374_10.peg

5. N-acetyl-L,L-diaminopimelate deacetylase, EC 3.5.1.47
   H2O + N6-Acetyl-LL-2,6-diaminoheptanedioate <=> LL-2,6-Diaminoheptanedioate + Acetate  (cytosol)
   Genes: 555970.3.1265_17.peg

6. diaminopimelate epimerase, EC 5.1.1.7
   LL-2,6-Diaminoheptanedioate <=> meso-2,6-Diaminoheptanedioate  (cytosol)
   Genes: 555970.12.peg.1279

7. dihydrodipicolinate synthase, EC 4.3.3.7
   L-Aspartate 4-semialdehyde + Pyruvate => 2,3-Dihydrodipicolinate + 2 H2O + H+  (cytosol)
   Genes: 555970.12.peg.1345

8. dihydrodipicolinate reductase (NADPH), EC 1.3.1.26
   2,3-Dihydrodipicolinate + H+ + NADPH => NADP+ + 2,3,4,5-Tetrahydrodipicolinate  (cytosol)
   Genes: 555970.12.peg.1346

9. succinyl-diaminopimelate desuccinylase, EC 3.5.1.18
   H2O + N-Succinyl-LL-2,6-diaminoheptanedioate => LL-2,6-Diaminoheptanedioate + Succinate  (cytosol)
   Genes: 555970.3.304.peg

Genes: 555970.3.1330.peg, 555970.3.1329.peg, 555970.3.1265_17.peg, 555970.12.peg.1279, 555970.12.peg.1346, 555970.12.peg.1345, 555970.3.304.peg, 555970.3.374_10.peg, 555970.3.544.peg